Pathway: Carbon fixation pathways in prokaryotes - Sphingobacterium sp. B29
KEGG pathway sphn00720
Organism: Sphingobacterium sp. B29 (Prokaryotes > Bacteria > Bacteroidota > Sphingobacterium)
Genes are placed on KEGG's reference pathway by orthology. The organism may not use every step.
Class: Metabolism > Energy metabolism

[Reductive citrate cycle (Arnon-Buchanan cycle) (module M00173, partly present)]
1) Acetyl-CoA => Pyruvate. Reaction R01196 or R10866. No gene is listed for this step.
2) Pyruvate => Phosphoenolpyruvate. Reaction R00199 or R00206. No gene is listed for this step.
3) Phosphoenolpyruvate => Oxaloacetate. Orthophosphate + Oxaloacetate <=> H2O + Phosphoenolpyruvate + CO2 (R00345, EC 4.1.1.31). Catalysed by phosphoenolpyruvate carboxylase: BV902_09690.
4) Oxaloacetate => (S)-Malate. (S)-Malate + NAD+ <=> Oxaloacetate + NADH + H+ (R00342, EC 1.1.1.37). Catalysed by malate dehydrogenase: BV902_24170.
5) (S)-Malate <=> Fumarate. (S)-Malate <=> Fumarate + H2O (R01082, EC 4.2.1.2). Catalysed by fumarate hydratase, class II: BV902_26235.
6) Fumarate <=> Succinate. Quinone + Succinate <=> Hydroquinone + Fumarate (R02164, EC 1.3.5.1). Catalysed by succinate dehydrogenase flavoprotein subunit: sdhA (BV902_04220), sdhA (BV902_15120); succinate dehydrogenase iron-sulfur subunit: BV902_04215, BV902_15115; succinate dehydrogenase cytochrome b subunit: BV902_04225, BV902_15125.
7) Succinate => Succinyl-CoA. ATP + Succinate + CoA <=> ADP + Orthophosphate + Succinyl-CoA (R00405, EC 6.2.1.5). Catalysed by succinyl-CoA synthetase alpha subunit: BV902_06235; succinyl-CoA synthetase beta subunit: BV902_05445.
8) Succinyl-CoA => 2-Oxoglutarate. Reaction R01197. No gene is listed for this step.
9) 2-Oxoglutarate => Isocitrate. Isocitrate + NADP+ <=> 2-Oxoglutarate + CO2 + NADPH + H+ (R00267, EC 1.1.1.42). Catalysed by isocitrate dehydrogenase: BV902_11095, BV902_13965.
10) Isocitrate => cis-Aconitate. Isocitrate <=> cis-Aconitate + H2O (R01900, EC 4.2.1.3). Catalysed by aconitate hydratase: BV902_15255, BV902_16360; aconitate hydratase 2 / 2-methylisocitrate dehydratase: BV902_16365.
11) cis-Aconitate => Citrate. Citrate <=> cis-Aconitate + H2O (R01325, EC 4.2.1.3). Catalysed by aconitate hydratase: BV902_15255, BV902_16360; aconitate hydratase 2 / 2-methylisocitrate dehydratase: BV902_16365.
12) Citrate => (3S)-Citryl-CoA. Reaction R01322. No gene is listed for this step.
13) (3S)-Citryl-CoA => Oxaloacetate + Acetyl-CoA. Reaction R00354. No gene is listed for this step.

[Further reactions]
- Acetyl-CoA => Malonyl-CoA. ATP + Acetyl-CoA + HCO3- <=> ADP + Orthophosphate + Malonyl-CoA (R00742, EC 6.4.1.2). Catalysed by acetyl-CoA carboxylase, biotin carboxylase subunit: BV902_05820; acetyl-CoA carboxylase carboxyl transferase subunit alpha: BV902_23510; acetyl-CoA carboxylase carboxyl transferase subunit beta: BV902_05270; acetyl-CoA carboxylase biotin carboxyl carrier protein: BV902_05825.
- 10-Formyltetrahydrofolate => 5,10-Methenyltetrahydrofolate. 5,10-Methenyltetrahydrofolate + H2O <=> 10-Formyltetrahydrofolate + H+ (R01655, EC 3.5.4.9). Catalysed by methylenetetrahydrofolate dehydrogenase (NADP+) / methenyltetrahydrofolate cyclohydrolase: BV902_23820.
- 5,10-Methenyltetrahydrofolate => 5,10-Methylenetetrahydrofolate. 5,10-Methylenetetrahydrofolate + NADP+ <=> 5,10-Methenyltetrahydrofolate + NADPH (R01220, EC 1.5.1.5). Catalysed by methylenetetrahydrofolate dehydrogenase (NADP+) / methenyltetrahydrofolate cyclohydrolase: BV902_23820.
- 5,10-Methylenetetrahydrofolate => 5-Methyltetrahydrofolate. 5-Methyltetrahydrofolate + NAD+ <=> 5,10-Methylenetetrahydrofolate + NADH + H+ (R07168, EC 1.5.1.54). Catalysed by methylenetetrahydrofolate reductase (NADH): BV902_26440.
- Acetate => Acetyl-CoA. ATP + Acetate + CoA <=> AMP + Diphosphate + Acetyl-CoA (R00235, EC 6.2.1.1). Catalysed by acetyl-CoA synthetase: BV902_25345.
